C_difficile_630 (cumbof/muODE): L-leucine biosynthesis
Organism: an organism or community that the file does not name
11 reactions and 5 genes.

1. (2R,3S)-3-methylmalate:NAD+ oxidoreductase (rxn00735_c0), EC 1.1.1.85
   NAD + D-erythro-3-Methylmalate → CO2 + NADH + 2-Oxobutyrate  (cytosol)
   Genes: NC_009089_1_1018

2. L-Leucine:2-oxoglutarate aminotransferase (rxn00806_c0), EC 2.6.1.42
   2-Oxoglutarate + L-Leucine ⇌ L-Glutamate + 4MOP  (cytosol)

3. L-Valine:2-oxoglutarate aminotransferase (rxn00903_c0), EC 2.6.1.42
   2-Oxoglutarate + L-Valine ⇌ L-Glutamate + 3-Methyl-2-oxobutanoate  (cytosol)

4. L-Isoleucine:2-oxoglutarate aminotransferase (rxn01575_c0), EC 2.6.1.42
   2-Oxoglutarate + L-Isoleucine ⇌ L-Glutamate + 3MOP  (cytosol)

5. acetyl-CoA:3-methyl-2-oxobutanoate C-acetyltransferase (thioester-hydrolysing, carboxymethyl-forming) (rxn00902_c0), EC 2.3.3.13
   H2O + Acetyl-CoA + 3-Methyl-2-oxobutanoate → H+ + CoA + 2-Isopropylmalate  (cytosol)
   Genes: NC_009089_1_1015 or NC_009089_1_847

6. 2-Isopropylmalate hydro-lyase (rxn02789_c0), EC 4.2.1.33
   2-Isopropylmalate ⇌ H2O + 2-Isopropylmaleate  (cytosol)
   Genes: NC_009089_1_1016 and NC_009089_1_1017

7. 3-Isopropylmalate hydro-lyase (rxn02811_c0), EC 4.2.1.33
   3-Isopropylmalate ⇌ H2O + 2-Isopropylmaleate  (cytosol)
   Genes: NC_009089_1_1016 and NC_009089_1_1017

8. 3-isopropylmalate dehydratase (rxn12193_c0), EC 4.2.1.33
   2-Isopropylmalate ⇌ 3-Isopropylmalate  (cytosol)
   Genes: NC_009089_1_1016 and NC_009089_1_1017

9. 3-Isopropylmalate:NAD+ oxidoreductase (rxn03062_c0), EC 1.1.1.85
   NAD + 3-Isopropylmalate ⇌ H+ + NADH + 2-isopropyl-3-oxosuccinate  (cytosol)
   Genes: NC_009089_1_1018

10. 2-Oxo-4-methyl-3-carboxypentanoate decarboxylation (rxn01208_c0), EC 1.1.1.85
   H+ + 2-isopropyl-3-oxosuccinate → CO2 + 4MOP  (cytosol)

11. 3-isopropylmalate dehydrogenase (rxn11245_c0), EC 1.1.1.85
   NAD + 3-Isopropylmalate → CO2 + NADH + 4MOP  (cytosol)
   Genes: NC_009089_1_1018

Genes: NC_009089_1_1018, NC_009089_1_1015, NC_009089_1_847, NC_009089_1_1016, NC_009089_1_1017